panAcinetobacter_johnsonii (opencobra/cobratoolbox): Terpenoid backbone biosynthesis
Organism: an organism or community that the file does not name
16 reactions and 9 genes.

- Glyceraldehyde 3-phosphate + H+ + Pyruvate → CO2 + 1-deoxy-D-xylulose 5-phosphate in the cytosol. 1-deoxy-D-xylulose 5-phosphate synthase (EC 2.2.1.7), encoded by 575586.4.peg.2455.
- 1-deoxy-D-xylulose 5-phosphate + H+ + NADPH ⇌ 2-C-methyl-D-erythritol 4-phosphate + NADP+ in the cytosol. 1-deoxy-D-xylulose reductoisomerase, reversible, encoded by g.2448.peg.1406.
- 2-C-methyl-D-erythritol 4-phosphate + CTP + H+ → 4-(cytidine 5-diphospho)-2-C-methyl-D-erythritol + Diphosphate in the cytosol. 2-C-methyl-D-erythritol 4-phosphate cytidylyltransferase (EC 2.7.7.60), encoded by g.2448.peg.1792.
- 4-(cytidine 5-diphospho)-2-C-methyl-D-erythritol + ATP → 2-phospho-4-(cytidine 5-diphospho)-2-C-methyl-D-erythritol + ADP + H+ in the cytosol. 4-(cytidine 5-diphospho)-2-C-methyl-D-erythritol kinase (EC 2.7.1.148), encoded by g.2448.peg.298.
- 2-phospho-4-(cytidine 5-diphospho)-2-C-methyl-D-erythritol → 2-C-methyl-D-erythritol 2,4-cyclodiphosphate + CMP in the cytosol. 2-C-methyl-D-erythritol 2,4-cyclodiphosphate synthase (EC 4.6.1.12), encoded by g.2448.peg.2554.
- 2-C-methyl-D-erythritol 2,4-cyclodiphosphate + NADH → 1-hydroxy-2-methyl-2-(E)-butenyl 4-diphosphate + H2O + NAD+ in the cytosol. 2C-methyl-D-erythritol 2,4 cyclodiphosphate dehydratase, encoded by g.2448.peg.2974.
- 1-hydroxy-2-methyl-2-(E)-butenyl 4-diphosphate + H+ + NADH → Dimethylallyl diphosphate + H2O + NAD+ in the cytosol. 1-hydroxy-2-methyl-2-(E)-butenyl 4-diphosphate reductase (dmpp) (EC 1.17.1.2), encoded by g.2448.peg.1975.
- 1-hydroxy-2-methyl-2-(E)-butenyl 4-diphosphate + H+ + NADPH ⇌ Dimethylallyl diphosphate + H2O + NADP+ in the cytosol. 4-hydroxy-3-methylbut-2-enyl diphosphate reductase (NADP), reversible, encoded by g.2448.peg.1975.
- 1-hydroxy-2-methyl-2-(E)-butenyl 4-diphosphate + H+ + NADH → H2O + Isopentenyl diphosphate + NAD+ in the cytosol. 1-hydroxy-2-methyl-2-(E)-butenyl 4-diphosphate reductase (ipdp) (EC 1.17.1.2), encoded by g.2448.peg.1975.
- 2-trans,6-trans,10-trans-geranylgeranyl diphosphate(3-) + Isopentenyl diphosphate → all-trans-Pentaprenyl diphosphate + Diphosphate in the cytosol. geranylgeranyltranstransferase (EC 2.5.1.81), encoded by g.2448.peg.2902 or g.2448.peg.922.
- Isopentenyl diphosphate + all-trans-Pentaprenyl diphosphate → all-trans-Hexaprenyl diphosphate + Diphosphate in the cytosol. trans-pentaprenyltranstransferase (EC 2.5.1.-), encoded by g.2448.peg.2902 or g.2448.peg.922.
- all-trans-Hexaprenyl diphosphate + Isopentenyl diphosphate → all-trans-Heptaprenyl diphosphate + Diphosphate in the cytosol. trans-hexaprenyltranstransferase (EC 2.5.1.-), encoded by g.2448.peg.2902 or g.2448.peg.922.
- all-trans-Heptaprenyl diphosphate + Isopentenyl diphosphate → all-trans-Octaprenyl diphosphate + Diphosphate in the cytosol. all-trans-Heptaprenyltransferase, encoded by g.2448.peg.2902 or g.2448.peg.922.
- Isopentenyl diphosphate + all-trans-Octaprenyl diphosphate → all-trans-Nonaprenyl diphosphate; solanesyl diphosphate + Diphosphate in the cytosol. All-trans-Octaprenyltransferase, encoded by g.2448.peg.922.
- Farnesyl diphosphate + 4 Isopentenyl diphosphate → all-trans-Heptaprenyl diphosphate + 4 Diphosphate in the cytosol. prenyl transferase, no gene assigned.
- 1-hydroxy-2-methyl-2-(E)-butenyl 4-diphosphate + H+ + NADPH → H2O + Isopentenyl diphosphate + NADP+ in the cytosol. isopentenyl-diphosphateNAD(P)+ oxidoreductase, encoded by g.2448.peg.1975.